Cofactor and Prosthetic Group Metabolism in an organism or community that the file does not name
Subsystem of SRR9275472.asm1 (Gibbons-Lab/2021_microbiome_course_data), a genome-scale metabolic model of an organism or community that the file does not name. It holds 18 reactions and 16 genes.
The model file names no subsystems; reactions are grouped by the subsystem or pathway that their identifiers have in BiGG, VMH, KEGG or MetaCyc, so a group may be only a fragment of its pathway.

- 4-(cytidine 5'-diphospho)-2-C-methyl-D-erythritol + ATP -> 2-phospho-4-(cytidine 5'-diphospho)-2-C-methyl-D-erythritol + ADP + H+ in the cytosol. 4-(cytidine 5'-diphospho)-2-C-methyl-D-erythritol kinase, encoded by k141_49_3.
- ATP + Dephospho-CoA -> ADP + CoA + H+ in the cytosol. Dephospho-CoA kinase, encoded by k141_69_182.
- ATP + GTP -> AMP + Guanosine 3'-diphosphate 5'-triphosphate + H+ in the cytosol. ATP:GTP 3'-diphosphotransferase (EC 2.7.6.5), encoded by k141_110_14 or k141_50_43.
- 4-Amino-5-hydroxymethyl-2-methylpyrimidine + ATP -> 4-Amino-2-methyl-5-phosphomethylpyrimidine + ADP + H+ in the cytosol. Hydroxymethylpyrimidine kinase (ATP), encoded by k141_42_68.
- ATP + H+ + Lipoate -> Lipoyl-AMP + Diphosphate in the cytosol. Lipoate-ATP adenylate transferase, encoded by k141_28_12.
- ATP + NAD+ -> ADP + NADP+ + H+ in the cytosol. NAD kinase, encoded by k141_69_130.
- ATP + Pyridoxal -> ADP + Pyridoxal 5'-phosphate + H+ in the cytosol. Pyridoxal kinase, encoded by k141_42_68.
- ATP + Riboflavin C17H20N4O6 -> ADP + FMN C17H19N4O9P + H+ in the cytosol. Riboflavin kinase, encoded by k141_75_10.
- ATP + FMN C17H19N4O9P + H+ -> FAD + Diphosphate in the cytosol. FMN adenylyltransferase, encoded by k141_75_10.
- Fe2+ + Staphyloferrin A <-> Iron bound extracellular staphyloferrin A in the extracellular space. Staphyloferrin A Mediated Iron Acquisition, encoded by k141_69_178.
- Fe2+ + Staphyloferrin B <-> Iron bound extracellular staphyloferrin B in the extracellular space. Staphyloferrin B Mediated Iron Acquisition, encoded by k141_69_178.
- Hydrogen peroxide + Reduced thioredoxin -> 2 H2O + Oxidized thioredoxin in the cytosol. Hydrogen peroxide reductase (thioredoxin) (EC 1.11.1.15, 1.11.1.16), encoded by k141_28_4 or k141_49_49 or k141_61_27 or (k141_28_4 and k141_49_49).
- ATP + L-Cysteine + 1-deoxy-D-xylulose 5-phosphate + L-Tyrosine -> 4-Hydroxy-benzyl alcohol + 4-Methyl-5-(2-phosphoethyl)-thiazole + L-Alanine + AMP + CO2 + H2O + Diphosphate + H+ in the cytosol. Thiazole phosphate synthesis, encoded by k141_50_71.
- GcvH N6-(lipoyl)lysine + Glycine + H+ -> CO2 + S-Aminomethyldihydrolipoylprotein (gcvH) in the cytosol. Glycine-cleavage complex, encoded by k141_28_8.
- S-Aminomethyldihydrolipoylprotein (gcvH) + 5,6,7,8-Tetrahydrofolate -> Dihydrolipolprotein (gcvH) + 5,10-Methylenetetrahydrofolate + Ammonium in the cytosol. Glycine cleavage complex, encoded by k141_28_8.
- Dihydrolipolprotein (gcvH) + NAD+ <-> GcvH N6-(lipoyl)lysine + H+ + NADH in the cytosol. Glycine-cleavage complex, encoded by k141_28_8 and k141_69_98.
- N-Lipoyl gcvh-L protein + NAD+ -> N-Lipoyl ADP-ribose gcvh-L protein + Nicotinamide in the cytosol. GcvH-L complex ADP ribosylation, no gene assigned.
- N-Lipoyl ADP-ribose gcvh-L protein + H2O -> ADPribose + N-Lipoyl gcvh-L protein + H+ in the cytosol. GcvH-L complex reverse ADP ribosylation, encoded by k141_50_127.